Organism: Saccharomyces cerevisiae S288C
Source: YMDB

## Reactions of these enzymes among the pathway's metabolites
1. PA(15:1(11Z)/16:1(11Z)) + Hydrogen Ion + Cytidine triphosphate => Pyrophosphate + CDP-DG(15:1(11Z)/16:1(11Z)); enzyme: Phosphatidate cytidylyltransferase (CDS1), Phosphatidate cytidylyltransferase, mitochondrial (TAM41)
2. CDP-DG(15:1(11Z)/16:1(11Z)) + Glycerol 3-phosphate => PGP(15:1(11Z)/16:1(11Z)) + Hydrogen Ion + Cytidine monophosphate; enzyme: CDP-diacylglycerol--glycerol-3-phosphate 3-phosphatidyltransferase (PGS1)
3. PGP(15:1(11Z)/16:1(11Z)) + Water => Phosphate + PG(15:1(11Z)/16:1(11Z)); enzyme: Phosphatidylglycerophosphatase GEP4, mitochondrial (GEP4)
4. PG(15:1(11Z)/16:1(11Z)) + CDP-DG(18:1(9Z)/23:1(9Z)) => Cytidine monophosphate + Hydrogen Ion + CL(15:1(11Z)/16:1(11Z)/18:1(9Z)/23:1(9Z)); enzyme: Cardiolipin synthase (CRD1)
5. CL(15:1(11Z)/16:1(11Z)/18:1(9Z)/23:1(9Z)) => 1-MLCL(0:0/16:0/16:0/16:0); enzyme: Cld1p (N1P9W4)
6. 2-MLCL(16:0/16:0/16:0/0:0) => CL(15:1(11Z)/16:1(11Z)/18:1(9Z)/23:1(9Z)); enzyme: Taz1p (N1NWI7)

## Proteins
Probable 1-acyl-sn-glycerol-3-phosphate acyltransferase (SLC1, YDL052C, P33333); Glycerol-3-phosphate O-acyltransferase 1 (GPT1, YBL011W, P32784); Glycerol-3-phosphate O-acyltransferase 2 (GPT2, YKR067W, P36148); Lysophospholipid acyltransferase (ALE1, YOR175C, Q08548); CDP-diacylglycerol--glycerol-3-phosphate 3-phosphatidyltransferase (PGS1, YCL004W, P25578); Phosphatidate cytidylyltransferase (CDS1, YBR029C, P38221); Cardiolipin synthase (CRD1, YDL142C, Q07560); Lipase 5 (TGL5, YOR081C, Q12043); Lipase 4 (TGL4, YKR089C, P36165); Phosphatidylglycerophosphatase GEP4, mitochondrial (GEP4, YHR100C, P38812); Taz1p (N1NWI7); Cld1p (N1P9W4); Mitochondrial distribution and morphology protein 35 (MDM35, YKL053C-A, O60200); Mitochondrial distribution and morphology protein 10 (MDM10, YAL010C, P18409); Maintenance of mitochondrial morphology protein 1 (MMM1, YLL006W, P41800); Mitochondrial distribution and morphology protein 34 (MDM34, YGL219C, P53083); Phosphatidate cytidylyltransferase, mitochondrial (TAM41, YGR046W, P53230); Protein UPS1, mitochondrial (UPS1, YLR193C, Q05776); Lysophosphatidic acid:oleoyl-CoA acyltransferase 1 (LOA1, YPR139C, Q06508); Mitochondrial distribution and morphology protein 12 (MDM12, YOL009C, Q92328)

## Metabolites
Coenzyme A; Glycerol 3-phosphate; Pyrophosphate; LPA(16:0/0:0); Cytidine triphosphate; Palmityl-CoA; Dihydroxyacetone phosphate; Cytidine monophosphate; NADPH; NADP; hexadec-2-enoyl-CoA; palmitoyl-CoA; hydron; water; phosphate; PA(16:0/16:1(9Z)); CL(15:1(11Z)/16:1(11Z)/18:1(9Z)/23:1(9Z)); 1-MLCL(0:0/16:0/16:0/16:0); 2-MLCL(16:0/16:0/16:0/0:0); CDP-DG(15:1(11Z)/16:1(11Z)); CDP-DG(18:1(9Z)/23:1(9Z)); PA(15:1(11Z)/16:1(11Z)); PGP(15:1(11Z)/16:1(11Z)); PG(15:1(11Z)/16:1(11Z)); Glycerone phosphate

Pathway: Cardiolipin Biosynthesis CL(15:1(11Z)/16:1(11Z)/18:1(9Z)/23:1(9Z)) (PW012061)